One subsystem of glycolateaerobicNH4 (SBRG/MetPath), a genome-scale metabolic model of Escherichia coli str. K-12 substr. MG1655: 246 reactions and 24 genes (part 2 of 2).

reaction | equation | compartment | EC | gene rule | PMID
2-acyl-glycerophospho-glycerol acyltransferase (n-C18:1) | 2-Acyl-sn-glycero-3-phosphoglycerol (n-C18:1) + ATP + Octadecenoate (n-C18:1) → AMP + Phosphatidylglycerol (dioctadec-11-enoyl, n-C18:1) + Diphosphate | cytosol | - | aas [b2836] | -
Aldose reductase (acetol) | Acetol + H+ + NADH → (R)-Propane-1,2-diol + NAD+ | cytosol | - | gldA [b3945] | -
Glycerophosphodiester phosphodiesterase (Glycerophosphocholine) | Sn-Glycero-3-phosphocholine + H2O → Choline + Glycerol 3-phosphate + H+ | cytosol | 3.1.4.2, 3.1.4.46 | ugpQ [b3449] | -
Glycerophosphodiester phosphodiesterase (Glycerophosphocholine) | Sn-Glycero-3-phosphocholine + H2O → Choline + Glycerol 3-phosphate + H+ | periplasm | 3.1.4.2, 3.1.4.46 | glpQ [b2239] | -
Glycerophosphodiester phosphodiesterase (Glycerophosphoserine) | Glycerophosphoserine + H2O → Glycerol 3-phosphate + H+ + L-Serine | cytosol | 3.1.4.46 | ugpQ [b3449] | -
Glycerophosphodiester phosphodiesterase (Glycerophosphoserine) | Glycerophosphoserine + H2O → Glycerol 3-phosphate + H+ + L-Serine | periplasm | 3.1.4.46 | glpQ [b2239] | -
Glycerophosphodiester phosphodiesterase (Glycerophosphoinositol) | Sn-Glycero-3-phospho-1-inositol + H2O → Glycerol 3-phosphate + H+ + Myo-Inositol | cytosol | 3.1.4.44 | ugpQ [b3449] | -
Glycerophosphodiester phosphodiesterase (Glycerophosphoinositol) | Sn-Glycero-3-phospho-1-inositol + H2O → Glycerol 3-phosphate + H+ + Myo-Inositol | periplasm | 3.1.4.44 | glpQ [b2239] | -
Lysophospholipase L2 (2-acylglycerophosphotidate, n-C12:0) | 2-dodecanoyl-sn-glycerol 3-phosphate + H2O → Dodecanoate (n-C12:0) + Glycerol 3-phosphate + 2 H+ | cytosol | 3.1.1.5 | pldB [b3825] | -
Lysophospholipase L2 (2-acylglycerophosphotidate, n-C14:0) | 2-tetradecanoyl-sn-glycerol 3-phosphate + H2O → Glycerol 3-phosphate + 2 H+ + Tetradecanoate (n-C14:0) | cytosol | 3.1.1.5 | pldB [b3825] | -
Lysophospholipase L2 (2-acylglycerophosphotidate, n-C14:1) | 2-tetradec-7-enoyl-sn-glycerol 3-phosphate + H2O → Glycerol 3-phosphate + 2 H+ + Tetradecenoate (n-C14:1) | cytosol | 3.1.1.5 | pldB [b3825] | -
Lysophospholipase L2 (2-acylglycerophosphotidate, n-C16:0) | 2-hexadecanoyl-sn-glycerol 3-phosphate + H2O → Glycerol 3-phosphate + 2 H+ + Hexadecanoate (n-C16:0) | cytosol | 3.1.1.5 | pldB [b3825] | -
Lysophospholipase L2 (2-acylglycerophosphotidate, n-C16:1) | 2-hexadec-9-enoyl-sn-glycerol 3-phosphate + H2O → Glycerol 3-phosphate + 2 H+ + Hexadecenoate (n-C16:1) | cytosol | - | pldB [b3825] | -
Lysophospholipase L2 (2-acylglycerophosphotidate, n-C18:0) | 2-octadecanoyl-sn-glycerol 3-phosphate + H2O → Glycerol 3-phosphate + 2 H+ + Octadecanoate (n-C18:0) | cytosol | 3.1.1.5 | pldB [b3825] | -
Lysophospholipase L2 (2-acylglycerophosphotidate, n-C18:1) | 2-octadec-11-enoyl-sn-glycerol 3-phosphate + H2O → Glycerol 3-phosphate + 2 H+ + Octadecenoate (n-C18:1) | cytosol | - | pldB [b3825] | -
Lysophospholipase L2 (2-acylglycerophosphoethanolamine, n-C12:0) | 2-Acyl-sn-glycero-3-phosphoethanolamine (n-C12:0) + H2O → Dodecanoate (n-C12:0) + Sn-Glycero-3-phosphoethanolamine + H+ | cytosol | - | pldB [b3825] | -
Lysophospholipase L2 (2-acylglycerophosphoethanolamine, n-C14:0) | 2-Acyl-sn-glycero-3-phosphoethanolamine (n-C14:0) + H2O → Sn-Glycero-3-phosphoethanolamine + H+ + Tetradecanoate (n-C14:0) | cytosol | - | pldB [b3825] | -
Lysophospholipase L2 (2-acylglycerophosphoethanolamine, n-C14:1) | 2-Acyl-sn-glycero-3-phosphoethanolamine (n-C14:1) + H2O → Sn-Glycero-3-phosphoethanolamine + H+ + Tetradecenoate (n-C14:1) | cytosol | - | pldB [b3825] | -
Lysophospholipase L2 (2-acylglycerophosphoethanolamine, n-C16:0) | 2-Acyl-sn-glycero-3-phosphoethanolamine (n-C16:0) + H2O → Sn-Glycero-3-phosphoethanolamine + H+ + Hexadecanoate (n-C16:0) | cytosol | 3.1.1.5 | pldB [b3825] | -
Lysophospholipase L2 (2-acylglycerophosphoethanolamine, n-C16:1) | 2-Acyl-sn-glycero-3-phosphoethanolamine (n-C16:1) + H2O → Sn-Glycero-3-phosphoethanolamine + H+ + Hexadecenoate (n-C16:1) | cytosol | - | pldB [b3825] | -
Lysophospholipase L2 (2-acylglycerophosphoethanolamine, n-C18:0) | 2-Acyl-sn-glycero-3-phosphoethanolamine (n-C18:0) + H2O → Sn-Glycero-3-phosphoethanolamine + H+ + Octadecanoate (n-C18:0) | cytosol | 3.1.1.5 | pldB [b3825] | -
Lysophospholipase L2 (2-acylglycerophosphoethanolamine, n-C18:1) | 2-Acyl-sn-glycero-3-phosphoethanolamine (n-C18:1) + H2O → Sn-Glycero-3-phosphoethanolamine + H+ + Octadecenoate (n-C18:1) | cytosol | - | pldB [b3825] | -
Lysophospholipase L2 (2-acylglycerophosphoglycerol, n-C12:0) | 2-Acyl-sn-glycero-3-phosphoglycerol (n-C12:0) + H2O → Dodecanoate (n-C12:0) + Glycerophosphoglycerol + H+ | cytosol | - | pldB [b3825] | -
Lysophospholipase L2 (2-acylglycerophosphoglycerol, n-C14:0) | 2-Acyl-sn-glycero-3-phosphoglycerol (n-C14:0) + H2O → Glycerophosphoglycerol + H+ + Tetradecanoate (n-C14:0) | cytosol | - | pldB [b3825] | -
Lysophospholipase L2 (2-acylglycerophosphoglycerol, n-C14:1) | 2-Acyl-sn-glycero-3-phosphoglycerol (n-C14:1) + H2O → Glycerophosphoglycerol + H+ + Tetradecenoate (n-C14:1) | cytosol | - | pldB [b3825] | -
Lysophospholipase L2 (2-acylglycerophosphoglycerol, n-C16:0) | 2-Acyl-sn-glycero-3-phosphoglycerol (n-C16:0) + H2O → Glycerophosphoglycerol + H+ + Hexadecanoate (n-C16:0) | cytosol | - | pldB [b3825] | -
Lysophospholipase L2 (2-acylglycerophosphoglycerol, n-C16:1) | 2-Acyl-sn-glycero-3-phosphoglycerol (n-C16:1) + H2O → Glycerophosphoglycerol + H+ + Hexadecenoate (n-C16:1) | cytosol | - | pldB [b3825] | -
Lysophospholipase L2 (2-acylglycerophosphoglycerol, n-C18:0) | 2-Acyl-sn-glycero-3-phosphoglycerol (n-C18:0) + H2O → Glycerophosphoglycerol + H+ + Octadecanoate (n-C18:0) | cytosol | - | pldB [b3825] | -
Lysophospholipase L2 (2-acylglycerophosphoglycerol, n-C18:1) | 2-Acyl-sn-glycero-3-phosphoglycerol (n-C18:1) + H2O → Glycerophosphoglycerol + H+ + Octadecenoate (n-C18:1) | cytosol | - | pldB [b3825] | -
Phosphatidylglycerol phosphate phosphatase (periplasm, n-C14:0) | H2O + Phosphatidylglycerophosphate (didodecanoyl, n-C12:0) → Phosphatidylglycerol (didodecanoyl, n-C12:0) + Phosphate | periplasm | 3.1.3.27 | pgpA [b0418] or pgpB [b1278] | -
Cardiolipin synthase (periplasmic, n-C12:0) | 2 Phosphatidylglycerol (didodecanoyl, n-C12:0) ⇌ Cardiolipin (tetradodecanoyl, n-C12:0) + Glycerol | periplasm | - | clsB [b0789] or clsA [b1249] | -
Cardiolipin hydrolase (periplasm, n-C12:0) | Cardiolipin (tetradodecanoyl, n-C12:0) + H2O → H+ + 1,2-didodecanoyl-sn-glycerol 3-phosphate + Phosphatidylglycerol (didodecanoyl, n-C12:0) | periplasm | - | - | -
Phosphatidate phosphatase (periplasmic, n-C12:0) | H2O + 1,2-didodecanoyl-sn-glycerol 3-phosphate → 1,2-Diacyl-sn-glycerol (didodecanoyl, n-C12:0) + Phosphate | periplasm | - | pgpB [b1278] | -
Phospholipase A1 (phosphatidate, n-C12:0) (periplasm) | H2O + 1,2-didodecanoyl-sn-glycerol 3-phosphate → 2-dodecanoyl-sn-glycerol 3-phosphate + Dodecanoate (n-C12:0) | periplasm | 3.1.1.32 | pldA [b3821] | -
Phospholipase A2 (phosphatidate, n-C12:0) (periplasm) | H2O + 1,2-didodecanoyl-sn-glycerol 3-phosphate → 1-dodecanoyl-sn-glycerol 3-phosphate + Dodecanoate (n-C12:0) + H+ | periplasm | 3.1.1.4 | pldA [b3821] | -
Lysophospholipase L1 (2-acylglycerophosphotidate, n-C12:0) (periplasm) | 1-dodecanoyl-sn-glycerol 3-phosphate + H2O → Dodecanoate (n-C12:0) + Glycerol 3-phosphate + H+ | periplasm | 3.1.1.5 | tesA [b0494] | -
Phospholipase A1 (phosphatidylglycerol, n-C12:0) (periplasm) | H2O + Phosphatidylglycerol (didodecanoyl, n-C12:0) → 2-Acyl-sn-glycero-3-phosphoglycerol (n-C12:0) + Dodecanoate (n-C12:0) + H+ | periplasm | - | pldA [b3821] | -
Phospholipase A2 (phosphatidylglycerol, n-C12:0) (periplasm) | H2O + Phosphatidylglycerol (didodecanoyl, n-C12:0) → 1-Acyl-sn-glycero-3-phosphoglycerol (n-C12:0) + Dodecanoate (n-C12:0) + H+ | periplasm | - | pldA [b3821] | -
Lysophospholipase L1 (2-acylglycerophosphoglycerol, n-C12:0) (periplasm) | 1-Acyl-sn-glycero-3-phosphoglycerol (n-C12:0) + H2O → Dodecanoate (n-C12:0) + Glycerophosphoglycerol + H+ | periplasm | - | tesA [b0494] | -
Glycerophosphodiester phosphodiesterase (Glycerophosphoglycerol) | Glycerophosphoglycerol + H2O → Glycerol + Glycerol 3-phosphate + H+ | periplasm | 3.1.4.46 | glpQ [b2239] | -
Cardiolipin synthase (periplasmic, n-C14:0) | 2 Phosphatidylglycerol (ditetradecanoyl, n-C14:0) ⇌ Cardiolipin (tetratetradecanoyl, n-C14:0) + Glycerol | periplasm | - | clsA [b1249] or clsB [b0789] | -
Cardiolipin hydrolase (periplasm, n-C14:0) | Cardiolipin (tetratetradecanoyl, n-C14:0) + H2O → H+ + 1,2-ditetradecanoyl-sn-glycerol 3-phosphate + Phosphatidylglycerol (ditetradecanoyl, n-C14:0) | periplasm | - | - | -
Phosphatidate phosphatase (periplasmic, n-C14:0) | H2O + 1,2-ditetradecanoyl-sn-glycerol 3-phosphate → 1,2-Diacyl-sn-glycerol (ditetradecanoyl, n-C14:0) + Phosphate | periplasm | - | pgpB [b1278] | -
Phospholipase A1 (phosphatidate, n-C14:0) (periplasm) | H2O + 1,2-ditetradecanoyl-sn-glycerol 3-phosphate → 2-tetradecanoyl-sn-glycerol 3-phosphate + Tetradecanoate (n-C14:0) | periplasm | 3.1.1.32 | pldA [b3821] | -
Phospholipase A2 (phosphatidate, n-C14:0) (periplasm) | H2O + 1,2-ditetradecanoyl-sn-glycerol 3-phosphate → 1-tetradecanoyl-sn-glycerol 3-phosphate + H+ + Tetradecanoate (n-C14:0) | periplasm | 3.1.1.4 | pldA [b3821] | -
Lysophospholipase L1 (2-acylglycerophosphotidate, n-C14:0) (periplasm) | 1-tetradecanoyl-sn-glycerol 3-phosphate + H2O → Glycerol 3-phosphate + H+ + Tetradecanoate (n-C14:0) | periplasm | 3.1.1.5 | tesA [b0494] | -
Phospholipase A1 (phosphatidylglycerol, n-C14:0) (periplasm) | H2O + Phosphatidylglycerol (ditetradecanoyl, n-C14:0) → 2-Acyl-sn-glycero-3-phosphoglycerol (n-C14:0) + H+ + Tetradecanoate (n-C14:0) | periplasm | - | pldA [b3821] | -
Phospholipase A2 (phosphatidylglycerol, n-C14:0) (periplasm) | H2O + Phosphatidylglycerol (ditetradecanoyl, n-C14:0) → 1-Acyl-sn-glycero-3-phosphoglycerol (n-C14:0) + H+ + Tetradecanoate (n-C14:0) | periplasm | - | pldA [b3821] | -
Lysophospholipase L1 (2-acylglycerophosphoglycerol, n-C14:0) (periplasm) | 1-Acyl-sn-glycero-3-phosphoglycerol (n-C14:0) + H2O → Glycerophosphoglycerol + H+ + Tetradecanoate (n-C14:0) | periplasm | - | tesA [b0494] | -
Cardiolipin synthase (periplasmic, n-C14:1) | 2 Phosphatidylglycerol (ditetradec-7-enoyl, n-C14:1) ⇌ Cardiolipin (tetratetradec-7-enoyl, n-C14:1) + Glycerol | periplasm | - | clsB [b0789] or clsA [b1249] | -
Cardiolipin hydrolase (periplasm, n-C14:1) | Cardiolipin (tetratetradec-7-enoyl, n-C14:1) + H2O → H+ + 1,2-ditetradec-7-enoyl-sn-glycerol 3-phosphate + Phosphatidylglycerol (ditetradec-7-enoyl, n-C14:1) | periplasm | - | - | -
Phosphatidate phosphatase (periplasmic, n-C14:1) | H2O + 1,2-ditetradec-7-enoyl-sn-glycerol 3-phosphate → 1,2-Diacyl-sn-glycerol (ditetradec-7-enoyl, n-C14:1) + Phosphate | periplasm | - | pgpB [b1278] | -
Phospholipase A1 (phosphatidate, n-C14:1) (periplasm) | H2O + 1,2-ditetradec-7-enoyl-sn-glycerol 3-phosphate → 2-tetradec-7-enoyl-sn-glycerol 3-phosphate + Tetradecenoate (n-C14:1) | periplasm | 3.1.1.32 | pldA [b3821] | -
Phospholipase A2 (phosphatidate, n-C14:1) (periplasm) | H2O + 1,2-ditetradec-7-enoyl-sn-glycerol 3-phosphate → 1-tetradec-7-enoyl-sn-glycerol 3-phosphate + H+ + Tetradecenoate (n-C14:1) | periplasm | 3.1.1.4 | pldA [b3821] | -
Lysophospholipase L1 (2-acylglycerophosphotidate, n-C14:1) (periplasm) | 1-tetradec-7-enoyl-sn-glycerol 3-phosphate + H2O → Glycerol 3-phosphate + H+ + Tetradecenoate (n-C14:1) | periplasm | 3.1.1.5 | tesA [b0494] | -
Phospholipase A1 (phosphatidylglycerol, n-C14:1) (periplasm) | H2O + Phosphatidylglycerol (ditetradec-7-enoyl, n-C14:1) → 2-Acyl-sn-glycero-3-phosphoglycerol (n-C14:1) + H+ + Tetradecenoate (n-C14:1) | periplasm | - | pldA [b3821] | -
Phospholipase A2 (phosphatidylglycerol, n-C14:1) (periplasm) | H2O + Phosphatidylglycerol (ditetradec-7-enoyl, n-C14:1) → 1-Acyl-sn-glycero-3-phosphoglycerol (n-C14:1) + H+ + Tetradecenoate (n-C14:1) | periplasm | - | pldA [b3821] | -
Lysophospholipase L1 (2-acylglycerophosphoglycerol, n-C14:1) (periplasm) | 1-Acyl-sn-glycero-3-phosphoglycerol (n-C14:1) + H2O → Glycerophosphoglycerol + H+ + Tetradecenoate (n-C14:1) | periplasm | - | tesA [b0494] | -
Cardiolipin synthase (periplasmic, n-C16:0) | 2 Phosphatidylglycerol (dihexadecanoyl, n-C16:0) ⇌ Cardiolipin (tetrahexadecanoyl, n-C16:0) + Glycerol | periplasm | - | clsB [b0789] or clsA [b1249] | -
Cardiolipin hydrolase (periplasm, n-C16:0) | Cardiolipin (tetrahexadecanoyl, n-C16:0) + H2O → H+ + 1,2-dihexadecanoyl-sn-glycerol 3-phosphate + Phosphatidylglycerol (dihexadecanoyl, n-C16:0) | periplasm | - | - | -
Phosphatidate phosphatase (periplasmic, n-C16:0) | H2O + 1,2-dihexadecanoyl-sn-glycerol 3-phosphate → 1,2-Diacyl-sn-glycerol (dihexadecanoyl, n-C16:0) + Phosphate | periplasm | 3.1.3.4 | pgpB [b1278] | -
Phospholipase A1 (phosphatidate, n-C16:0) (periplasm) | H2O + 1,2-dihexadecanoyl-sn-glycerol 3-phosphate → 2-hexadecanoyl-sn-glycerol 3-phosphate + Hexadecanoate (n-C16:0) | periplasm | 3.1.1.32 | pldA [b3821] | -
Phospholipase A2 (phosphatidate, n-C16:0) (periplasm) | H2O + 1,2-dihexadecanoyl-sn-glycerol 3-phosphate → 1-hexadecanoyl-sn-glycerol 3-phosphate + H+ + Hexadecanoate (n-C16:0) | periplasm | 3.1.1.4 | pldA [b3821] | -
Lysophospholipase L1 (2-acylglycerophosphotidate, n-C16:0) (periplasm) | 1-hexadecanoyl-sn-glycerol 3-phosphate + H2O → Glycerol 3-phosphate + H+ + Hexadecanoate (n-C16:0) | periplasm | 3.1.1.5 | tesA [b0494] | -
Phospholipase A1 (phosphatidylglycerol, n-C16:0) (periplasm) | H2O + Phosphatidylglycerol (dihexadecanoyl, n-C16:0) → 2-Acyl-sn-glycero-3-phosphoglycerol (n-C16:0) + H+ + Hexadecanoate (n-C16:0) | periplasm | - | pldA [b3821] | -
Phospholipase A2 (phosphatidylglycerol, n-C16:0) (periplasm) | H2O + Phosphatidylglycerol (dihexadecanoyl, n-C16:0) → 1-Acyl-sn-glycero-3-phosphoglycerol (n-C16:0) + H+ + Hexadecanoate (n-C16:0) | periplasm | - | pldA [b3821] | -
Lysophospholipase L1 (2-acylglycerophosphoglycerol, n-C16:0) (periplasm) | 1-Acyl-sn-glycero-3-phosphoglycerol (n-C16:0) + H2O → Glycerophosphoglycerol + H+ + Hexadecanoate (n-C16:0) | periplasm | - | tesA [b0494] | -
Cardiolipin synthase (periplasmic, n-C16:1) | 2 Phosphatidylglycerol (dihexadec-9-enoyl, n-C16:1) ⇌ Cardiolipin (tetrahexadec-9-enoyl, n-C16:1) + Glycerol | periplasm | - | clsA [b1249] or clsB [b0789] | -
Cardiolipin hydrolase (periplasm, n-C16:1) | Cardiolipin (tetrahexadec-9-enoyl, n-C16:1) + H2O → H+ + 1,2-dihexadec-9-enoyl-sn-glycerol 3-phosphate + Phosphatidylglycerol (dihexadec-9-enoyl, n-C16:1) | periplasm | - | - | -
Phosphatidate phosphatase (periplasmic, n-C16:1) | H2O + 1,2-dihexadec-9-enoyl-sn-glycerol 3-phosphate → 1,2-Diacyl-sn-glycerol (dihexadec-9-enoyl, n-C16:1) + Phosphate | periplasm | - | pgpB [b1278] | -
Phospholipase A1 (phosphatidate, n-C16:1) (periplasm) | H2O + 1,2-dihexadec-9-enoyl-sn-glycerol 3-phosphate → 2-hexadec-9-enoyl-sn-glycerol 3-phosphate + Hexadecenoate (n-C16:1) | periplasm | - | pldA [b3821] | -
Phospholipase A2 (phosphatidate, n-C16:1) (periplasm) | H2O + 1,2-dihexadec-9-enoyl-sn-glycerol 3-phosphate → 1-hexadec-9-enoyl-sn-glycerol 3-phosphate + H+ + Hexadecenoate (n-C16:1) | periplasm | - | pldA [b3821] | -
Lysophospholipase L1 (2-acylglycerophosphotidate, n-C16:1) (periplasm) | 1-hexadec-9-enoyl-sn-glycerol 3-phosphate + H2O → Glycerol 3-phosphate + H+ + Hexadecenoate (n-C16:1) | periplasm | - | tesA [b0494] | -
Phospholipase A1 (phosphatidylglycerol, n-C16:1) (periplasm) | H2O + Phosphatidylglycerol (dihexadec-9-enoyl, n-C16:1) → 2-Acyl-sn-glycero-3-phosphoglycerol (n-C16:1) + H+ + Hexadecenoate (n-C16:1) | periplasm | - | pldA [b3821] | -
Phospholipase A2 (phosphatidylglycerol, n-C16:1) (periplasm) | H2O + Phosphatidylglycerol (dihexadec-9-enoyl, n-C16:1) → 1-Acyl-sn-glycero-3-phosphoglycerol (n-C16:1) + H+ + Hexadecenoate (n-C16:1) | periplasm | - | pldA [b3821] | -
Lysophospholipase L1 (2-acylglycerophosphoglycerol, n-C16:1) (periplasm) | 1-Acyl-sn-glycero-3-phosphoglycerol (n-C16:1) + H2O → Glycerophosphoglycerol + H+ + Hexadecenoate (n-C16:1) | periplasm | - | tesA [b0494] | -
Cardiolipin synthase (periplasmic, n-C18:0) | 2 Phosphatidylglycerol (dioctadecanoyl, n-C18:0) ⇌ Cardiolipin (tetraoctadecanoyl, n-C18:0) + Glycerol | periplasm | - | clsB [b0789] or clsA [b1249] | -
Cardiolipin hydrolase (periplasm, n-C18:0) | Cardiolipin (tetraoctadecanoyl, n-C18:0) + H2O → H+ + 1,2-dioctadecanoyl-sn-glycerol 3-phosphate + Phosphatidylglycerol (dioctadecanoyl, n-C18:0) | periplasm | - | - | -
Phosphatidate phosphatase (periplasmic, n-C18:0) | H2O + 1,2-dioctadecanoyl-sn-glycerol 3-phosphate → 1,2-Diacyl-sn-glycerol (dioctadecanoyl, n-C18:0) + Phosphate | periplasm | - | pgpB [b1278] | -
Phospholipase A1 (phosphatidate, n-C18:0) (periplasm) | H2O + 1,2-dioctadecanoyl-sn-glycerol 3-phosphate → 2-octadecanoyl-sn-glycerol 3-phosphate + Octadecanoate (n-C18:0) | periplasm | 3.1.1.32 | pldA [b3821] | -
Phospholipase A2 (phosphatidate, n-C18:0) (periplasm) | H2O + 1,2-dioctadecanoyl-sn-glycerol 3-phosphate → 1-octadecanoyl-sn-glycerol 3-phosphate + H+ + Octadecanoate (n-C18:0) | periplasm | 3.1.1.4 | pldA [b3821] | -
Lysophospholipase L1 (2-acylglycerophosphotidate, n-C18:0) (periplasm) | 1-octadecanoyl-sn-glycerol 3-phosphate + H2O → Glycerol 3-phosphate + H+ + Octadecanoate (n-C18:0) | periplasm | 3.1.1.5 | tesA [b0494] | -
Phospholipase A1 (phosphatidylglycerol, n-C18:0) (periplasm) | H2O + Phosphatidylglycerol (dioctadecanoyl, n-C18:0) → 2-Acyl-sn-glycero-3-phosphoglycerol (n-C18:0) + H+ + Octadecanoate (n-C18:0) | periplasm | - | pldA [b3821] | -
Phospholipase A2 (phosphatidylglycerol, n-C18:0) (periplasm) | H2O + Phosphatidylglycerol (dioctadecanoyl, n-C18:0) → 1-Acyl-sn-glycero-3-phosphoglycerol (n-C18:0) + H+ + Octadecanoate (n-C18:0) | periplasm | - | pldA [b3821] | -
Lysophospholipase L1 (2-acylglycerophosphoglycerol, n-C18:0) (periplasm) | 1-Acyl-sn-glycero-3-phosphoglycerol (n-C18:0) + H2O → Glycerophosphoglycerol + H+ + Octadecanoate (n-C18:0) | periplasm | - | tesA [b0494] | -
Cardiolipin synthase (periplasmic, n-C18:1) | 2 Phosphatidylglycerol (dioctadec-11-enoyl, n-C18:1) ⇌ Cardiolipin (tetraoctadec-11-enoyl, n-C18:1) + Glycerol | periplasm | - | clsB [b0789] or clsA [b1249] | -
Cardiolipin hydrolase (periplasm, n-C18:1) | Cardiolipin (tetraoctadec-11-enoyl, n-C18:1) + H2O → H+ + 1,2-dioctadec-11-enoyl-sn-glycerol 3-phosphate + Phosphatidylglycerol (dioctadec-11-enoyl, n-C18:1) | periplasm | - | - | -
Phosphatidate phosphatase (periplasmic, n-C18:1) | H2O + 1,2-dioctadec-11-enoyl-sn-glycerol 3-phosphate → 1,2-Diacyl-sn-glycerol (dioctadec-11-enoyl, n-C18:1) + Phosphate | periplasm | - | pgpB [b1278] | -
Phospholipase A1 (phosphatidate, n-C18:1) (periplasm) | H2O + 1,2-dioctadec-11-enoyl-sn-glycerol 3-phosphate → 2-octadec-11-enoyl-sn-glycerol 3-phosphate + Octadecenoate (n-C18:1) | periplasm | - | pldA [b3821] | -
Phospholipase A2 (phosphatidate, n-C18:1) (periplasm) | H2O + 1,2-dioctadec-11-enoyl-sn-glycerol 3-phosphate → 1-octadec-11-enoyl-sn-glycerol 3-phosphate + H+ + Octadecenoate (n-C18:1) | periplasm | - | pldA [b3821] | -
Lysophospholipase L1 (2-acylglycerophosphotidate, n-C18:1) (periplasm) | 1-octadec-11-enoyl-sn-glycerol 3-phosphate + H2O → Glycerol 3-phosphate + H+ + Octadecenoate (n-C18:1) | periplasm | - | tesA [b0494] | -
Phospholipase A1 (phosphatidylglycerol, n-C18:1) (periplasm) | H2O + Phosphatidylglycerol (dioctadec-11-enoyl, n-C18:1) → 2-Acyl-sn-glycero-3-phosphoglycerol (n-C18:1) + H+ + Octadecenoate (n-C18:1) | periplasm | - | pldA [b3821] | -
Phospholipase A2 (phosphatidylglycerol, n-C18:1) (periplasm) | H2O + Phosphatidylglycerol (dioctadec-11-enoyl, n-C18:1) → 1-Acyl-sn-glycero-3-phosphoglycerol (n-C18:1) + H+ + Octadecenoate (n-C18:1) | periplasm | - | pldA [b3821] | -
Lysophospholipase L1 (2-acylglycerophosphoglycerol, n-C18:1) (periplasm) | 1-Acyl-sn-glycero-3-phosphoglycerol (n-C18:1) + H2O → Glycerophosphoglycerol + H+ + Octadecenoate (n-C18:1) | periplasm | - | tesA [b0494] | -
Phosphatidylglycerol phosphate phosphatase (periplasm, n-C14:0) | H2O + Phosphatidylglycerophosphate (ditetradecanoyl, n-C14:0) → Phosphatidylglycerol (ditetradecanoyl, n-C14:0) + Phosphate | periplasm | - | pgpA [b0418] or pgpB [b1278] | -
Phosphatidylglycerol phosphate phosphatase (periplasm, n-C14:1) | H2O + Phosphatidylglycerophosphate (ditetradec-7-enoyl, n-C14:1) → Phosphatidylglycerol (ditetradec-7-enoyl, n-C14:1) + Phosphate | periplasm | - | pgpA [b0418] or pgpB [b1278] | -
Phosphatidylglycerol phosphate phosphatase (periplasm, n-C16:0) | H2O + Phosphatidylglycerophosphate (dihexadecanoyl, n-C16:0) → Phosphatidylglycerol (dihexadecanoyl, n-C16:0) + Phosphate | periplasm | 3.1.3.27 | pgpA [b0418] or pgpB [b1278] | -
Phosphatidylglycerol phosphate phosphatase (periplasm, n-C16:1) | H2O + Phosphatidylglycerophosphate (dihexadec-9-enoyl, n-C16:1) → Phosphatidylglycerol (dihexadec-9-enoyl, n-C16:1) + Phosphate | periplasm | 3.1.3.27 | pgpA [b0418] or pgpB [b1278] | -
Phosphatidylglycerol phosphate phosphatase (periplasm, n-C18:0) | H2O + Phosphatidylglycerophosphate (dioctadecanoyl, n-C18:0) → Phosphatidylglycerol (dioctadecanoyl, n-C18:0) + Phosphate | periplasm | 3.1.3.27 | pgpA [b0418] or pgpB [b1278] | -
Phosphatidylglycerol phosphate phosphatase (periplasm, n-C18:1) | H2O + Phosphatidylglycerophosphate (dioctadec-11-enoyl, n-C18:1) → Phosphatidylglycerol (dioctadec-11-enoyl, n-C18:1) + Phosphate | periplasm | 3.1.3.27 | pgpA [b0418] or pgpB [b1278] | -
Phospholipase A1 (phosphatidylethanolamine, n-C12:0) (periplasm) | H2O + Phosphatidylethanolamine (didodecanoyl, n-C12:0) → 2-Acyl-sn-glycero-3-phosphoethanolamine (n-C12:0) + Dodecanoate (n-C12:0) + H+ | periplasm | - | pldA [b3821] | -
Phospholipase A1 (phosphatidylethanolamine, n-C14:0) (periplasm) | H2O + Phosphatidylethanolamine (ditetradecanoyl, n-C14:0) → 2-Acyl-sn-glycero-3-phosphoethanolamine (n-C14:0) + H+ + Tetradecanoate (n-C14:0) | periplasm | - | pldA [b3821] | -
Phospholipase A1 (phosphatidylethanolamine, n-C14:1) (periplasm) | H2O + Phosphatidylethanolamine (ditetradec-7-enoyl, n-C14:1) → 2-Acyl-sn-glycero-3-phosphoethanolamine (n-C14:1) + H+ + Tetradecenoate (n-C14:1) | periplasm | - | pldA [b3821] | -
Phospholipase A1 (phosphatidylethanolamine, n-C16:0) (periplasm) | H2O + Phosphatidylethanolamine (dihexadecanoyl, n-C16:0) → 2-Acyl-sn-glycero-3-phosphoethanolamine (n-C16:0) + H+ + Hexadecanoate (n-C16:0) | periplasm | 3.1.1.32 | pldA [b3821] | -
Phospholipase A1 (phosphatidylethanolamine, n-C16:1) (periplasm) | H2O + Phosphatidylethanolamine (dihexadec-9enoyl, n-C16:1) → 2-Acyl-sn-glycero-3-phosphoethanolamine (n-C16:1) + H+ + Hexadecenoate (n-C16:1) | periplasm | - | pldA [b3821] | -
Phospholipase A1 (phosphatidylethanolamine, n-C18:0) (periplasm) | H2O + Phosphatidylethanolamine (dioctadecanoyl, n-C18:0) → 2-Acyl-sn-glycero-3-phosphoethanolamine (n-C18:0) + H+ + Octadecanoate (n-C18:0) | periplasm | 3.1.1.32 | pldA [b3821] | -
Phospholipase A1 (phosphatidylethanolamine, n-C18:1) (periplasm) | H2O + Phosphatidylethanolamine (dioctadec-11-enoyl, n-C18:1) → 2-Acyl-sn-glycero-3-phosphoethanolamine (n-C18:1) + H+ + Octadecenoate (n-C18:1) | periplasm | - | pldA [b3821] | -
Phospholipase A2 (phosphatidylethanolamine, n-C12:0) (periplasm) | H2O + Phosphatidylethanolamine (didodecanoyl, n-C12:0) → 1-Acyl-sn-glycero-3-phosphoethanolamine (n-C12:0) + Dodecanoate (n-C12:0) + H+ | periplasm | - | pldA [b3821] | -
Lysophospholipase L1 (2-acylglycerophosphoethanolamine, n-C12:0) (periplasm) | 1-Acyl-sn-glycero-3-phosphoethanolamine (n-C12:0) + H2O → Dodecanoate (n-C12:0) + Sn-Glycero-3-phosphoethanolamine + H+ | periplasm | - | tesA [b0494] | -
Glycerophosphodiester phosphodiesterase (Glycerophosphoethanolamine) | Sn-Glycero-3-phosphoethanolamine + H2O → Ethanolamine + Glycerol 3-phosphate + H+ | periplasm | 3.1.4.2, 3.1.4.46 | glpQ [b2239] | -
Phospholipase A2 (phosphatidylethanolamine, n-C14:0) (periplasm) | H2O + Phosphatidylethanolamine (ditetradecanoyl, n-C14:0) → 1-Acyl-sn-glycero-3-phosphoethanolamine (n-C14:0) + H+ + Tetradecanoate (n-C14:0) | periplasm | - | pldA [b3821] | -
Lysophospholipase L1 (2-acylglycerophosphoethanolamine, n-C14:0) (periplasm) | 1-Acyl-sn-glycero-3-phosphoethanolamine (n-C14:0) + H2O → Sn-Glycero-3-phosphoethanolamine + H+ + Tetradecanoate (n-C14:0) | periplasm | - | tesA [b0494] | -
Phospholipase A2 (phosphatidylethanolamine, n-C14:1) (periplasm) | H2O + Phosphatidylethanolamine (ditetradec-7-enoyl, n-C14:1) → 1-Acyl-sn-glycero-3-phosphoethanolamine (n-C14:1) + H+ + Tetradecenoate (n-C14:1) | periplasm | - | pldA [b3821] | -
Lysophospholipase L1 (2-acylglycerophosphoethanolamine, n-C14:1) (periplasm) | 1-Acyl-sn-glycero-3-phosphoethanolamine (n-C14:1) + H2O → Sn-Glycero-3-phosphoethanolamine + H+ + Tetradecenoate (n-C14:1) | periplasm | - | tesA [b0494] | -
Phospholipase A2 (phosphatidylethanolamine, n-C16:0) (periplasm) | H2O + Phosphatidylethanolamine (dihexadecanoyl, n-C16:0) → 1-Acyl-sn-glycero-3-phosphoethanolamine (n-C16:0) + H+ + Hexadecanoate (n-C16:0) | periplasm | - | pldA [b3821] | -
Lysophospholipase L1 (2-acylglycerophosphoethanolamine, n-C16:0) (periplasm) | 1-Acyl-sn-glycero-3-phosphoethanolamine (n-C16:0) + H2O → Sn-Glycero-3-phosphoethanolamine + H+ + Hexadecanoate (n-C16:0) | periplasm | - | tesA [b0494] | -
Phospholipase A2 (phosphatidylethanolamine, n-C16:1) (periplasm) | H2O + Phosphatidylethanolamine (dihexadec-9enoyl, n-C16:1) → 1-Acyl-sn-glycero-3-phosphoethanolamine (n-C16:1) + H+ + Hexadecenoate (n-C16:1) | periplasm | - | pldA [b3821] | -
Lysophospholipase L1 (2-acylglycerophosphoethanolamine, n-C16:1) (periplasm) | 1-Acyl-sn-glycero-3-phosphoethanolamine (n-C16:1) + H2O → Sn-Glycero-3-phosphoethanolamine + H+ + Hexadecenoate (n-C16:1) | periplasm | - | tesA [b0494] | -
Phospholipase A2 (phosphatidylethanolamine, n-C18:0) (periplasm) | H2O + Phosphatidylethanolamine (dioctadecanoyl, n-C18:0) → 1-Acyl-sn-glycero-3-phosphoethanolamine (n-C18:0) + H+ + Octadecanoate (n-C18:0) | periplasm | - | pldA [b3821] | -
Lysophospholipase L1 (2-acylglycerophosphoethanolamine, n-C18:0) (periplasm) | 1-Acyl-sn-glycero-3-phosphoethanolamine (n-C18:0) + H2O → Sn-Glycero-3-phosphoethanolamine + H+ + Octadecanoate (n-C18:0) | periplasm | - | tesA [b0494] | -
Phospholipase A2 (phosphatidylethanolamine, n-C18:1) (periplasm) | H2O + Phosphatidylethanolamine (dioctadec-11-enoyl, n-C18:1) → 1-Acyl-sn-glycero-3-phosphoethanolamine (n-C18:1) + H+ + Octadecenoate (n-C18:1) | periplasm | - | pldA [b3821] | -
Lysophospholipase L1 (2-acylglycerophosphoethanolamine, n-C18:1) (periplasm) | 1-Acyl-sn-glycero-3-phosphoethanolamine (n-C18:1) + H2O → Sn-Glycero-3-phosphoethanolamine + H+ + Octadecenoate (n-C18:1) | periplasm | - | tesA [b0494] | -

Subsystem: Glycerophospholipid Metabolism